One subsystem of AGORA2 Methyloversatilis universalis FAM5, a genome-scale metabolic model of Methyloversatilis universalis FAM5, version 2.01: 9 reactions and 17 genes.
Reactions are grouped by the subsystem they have in other AGORA2 strains.

1. Alanine Racemase, EC 5.1.1.1
   L-alanine ⇌ D-alanine  (cytoplasm)
   Genes: 1000565.3.1117.peg

2. D-alanine--D-alanine ligase (EC 6.3.2.4)
   2 D-alanine + ATP → ADP + D-Alanyl-D-alanine + proton + hydrogenphosphate  (cytoplasm)

3. D-Amino acid dehydrogenase, EC 1.4.99.1
   D-alanine + Flavin adenine dinucleotide oxidized + Water → Flavin adenine dinucleotide reduced + Ammonium + Pyruvate  (cytoplasm)
   Genes: g.3.peg.3064

4. Argininosuccinate Lyase, EC 4.3.2.1
   N(omega)-(L-Arginino)succinate ⇌ L-arginine + Fumarate  (cytoplasm)
   Genes: 1000565.3.131_25.peg or 1000565.3.3613_26.peg

5. Argininosuccinate Synthase, EC 6.3.4.5
   L-aspartate + ATP + L-citrulline → AMP + N(omega)-(L-Arginino)succinate + proton + Diphosphate  (cytoplasm)
   Genes: 1000565.3.2653_23.peg

6. Asparagine Synthase (Glutamine-Hydrolysing), EC 6.3.5.4
   L-aspartate + ATP + L-glutamine + Water → AMP + L-asparagine + L-glutamate + proton + Diphosphate  (cytoplasm)
   Genes: 1000565.3.3313_11.peg or 1000565.3.3535_13.peg or 1000565.3.3542_11.peg

7. L-Asparagine Amidohydrolase / Cyanoamino Acid Metabolism / Nitrogen Metabolism Ec:3.5.1.1 Ec:3.5.1.38
   L-asparagine + Water → L-aspartate + Ammonium  (cytoplasm)
   Genes: 1000565.3.3192_15.peg

8. L-aspartase, EC 4.3.1.1
   L-aspartate → Fumarate + Ammonium  (cytoplasm)
   Genes: 1000565.3.peg.685

9. Aspartate Transaminase, EC 2.6.1.1
   2-Oxoglutarate + L-aspartate ⇌ L-glutamate + Oxaloacetate  (cytoplasm)
   Genes: 1000565.3.2057.peg or 1000565.3.3599.peg or 1000565.3.3697.peg or 1000565.3.3700.peg or 1000565.3.605.peg or 1000565.3.718.peg or 1000565.3.93.peg

Subsystem: Alanine and aspartate metabolism